One subsystem of EMBL GEMs Dialister micraerophilus DSM 19965, a genome-scale metabolic model of Dialister micraerophilus DSM 19965: 4 reactions and 2 genes.
The model file names no subsystems; reactions are grouped by the subsystem or pathway that their identifiers have in BiGG, VMH, KEGG or MetaCyc, so a group may be only a fragment of its pathway.

1. Hydroxyacylglutathione hydrolase, EC 3.1.2.6
   H2O + (R)-S-Lactoylglutathione → Reduced glutathione + H+ + D-Lactate  (cytosol)
   Genes: WP_007555433.1

2. Lacaldehyde reductase (R-propane-1,2-diol forming), EC 1.1.1.77
   H+ + D-Lactaldehyde + NADH ⇌ (R)-Propane-1,2-diol + NAD+  (cytosol)

3. Methylglyoxal synthase, EC 4.2.3.3
   Dihydroxyacetone phosphate → Methylglyoxal + Phosphate  (cytosol)
   Genes: none (spontaneous)

4. Aldose reductase (methylglyoxal), EC 1.1.1.-
   H+ + Methylglyoxal + NADPH → Acetol + NADP+  (cytosol)
   Genes: WP_007556389.1

Genes: WP_007556389.1, WP_007555433.1

Subsystem: Methylglyoxal Metabolism